29385.324 (emmamglass/PATHGENN): Folate biosynthesis
Organism: Staphylococcus saprophyticus
16 reactions and 15 genes.
The model file names no subsystems; reactions are grouped by the subsystem or pathway that their identifiers have in BiGG, VMH, KEGG or MetaCyc, so a group may be only a fragment of its pathway.
Gene identifiers with a prefix, such as ssp:SSP2008, appear to be sequence matches in KEGG and can belong to other species.

1. 7-carboxy-7-carbaguanine:ammonia ligase (ADP-forming) (rxn16824_c), EC 6.3.4.20
   2-amino-4-oxo-4,7-dihydro-3H-pyrrolo[2,3-d]pyrimidine-5-carboxylate + NH3 + ATP → ADP + Phosphate + 7-Cyano-7-deazaguanine + H2O + H+  (cytosol)
   Genes: ssp:SSP2008

2. Gtp 8,9-Hydrolase (rxn00302_c), EC 3.5.4.16
   GTP + H2O → Formamidopyrimidine nucleoside triphosphate + H+  (cytosol)
   Genes: ssp:SSP2152 or fhw:RN87_10640

3. Formamidopyrimidine Nucleoside Triphosphate Amidohydrolase (rxn03419_c), EC 3.5.4.16
   H2O + Formamidopyrimidine nucleoside triphosphate ⇌ Formate + 2,5-Diaminopyrimidine nucleoside triphosphate + H+  (cytosol)
   Genes: ssp:SSP2152 or fhw:RN87_10640

4. 2,5-Diaminopyrimidine Nucleoside Triphosphate Mutase (rxn03421_c), EC 3.5.4.16
   2,5-Diaminopyrimidine nucleoside triphosphate ⇌ 2,5-Diamino-6-(5'-triphosphoryl-3',4'-trihydroxy-2'-oxopentyl)- amino-4-oxopyrimidine  (cytosol)
   Genes: ssp:SSP2152 or fhw:RN87_10640

5. 2-Amino-4-Hydroxy-6-(Erythro-1,2,3-Trihydroxypropyl) Dihydropteridine Triphosphate Hydrolase (rxn03174_c), EC 3.5.4.16
   2,5-Diamino-6-(5'-triphosphoryl-3',4'-trihydroxy-2'-oxopentyl)- amino-4-oxopyrimidine → 7,8-Dihydroneopterin 3'-triphosphate + H2O  (cytosol)
   Genes: ssp:SSP2152 or fhw:RN87_10640

6. 2-Amino-4-Hydroxy-6-(Erythro-1,2,3-Trihydroxypropyl) Dihydropteridine Triphosphate Phosphohydrolase (Alkaline Optimum) (rxn03167_c), EC 3.1.3.1
   3 H2O + 7,8-Dihydroneopterin 3'-triphosphate → Dihydroneopterin + 3 Phosphate + 2 H+  (cytosol)
   Genes: ssp:SSP0592 or llm:llmg_1854

7. Dihydroneopterin Aldolase (rxn30368_c), EC 4.1.2.25
   Dihydroneopterin ⇌ Glycolaldehyde + 6-hydroxymethyl dihydropterin  (cytosol)
   Genes: ssp:SSP2241

8. 2-Amino-4-hydroxy-6-hydroxymethyl-7,8-dihydropteridine:4- (rxn30369_c), EC 2.5.1.15
   6-hydroxymethyl dihydropterin + ABEE ⇌ H2O + Dihydropteroate  (cytosol)
   Genes: ssp:SSP2242

9. 7,8-dihydrofolate synthetase (rxn19488_c), EC 6.3.2.12, 6.3.2.17
   Dihydropteroate + ATP + L-Glutamate → Dihydrofolate + ADP + Phosphate + H+  (cytosol)
   Genes: ssp:SSP1102

10. 2-amino-4-hydroxy-6-hydroxymethyldihydropteridine diphosphokinase (rxn30396_c), EC 2.7.6.3
   ATP + 6-hydroxymethyl dihydropterin ⇌ AMP + 2 H+ + 2-Amino-4-hydroxy-6-hydroxymethyl-7-8-dihydropteridinediphosphate  (cytosol)
   Genes: ssp:SSP2240

11. (2-amino-4-hydroxy-7,8-dihydropteridin-6-yl)methyl-diphosphate:4-aminobenzoate 2-amino-4-hydroxydihydropteridine-6-methenyltransferase (rxn30380_c), EC 2.5.1.15
   ABEE + 2-Amino-4-hydroxy-6-hydroxymethyl-7-8-dihydropteridinediphosphate → PPi + Dihydropteroate  (cytosol)
   Genes: ssp:SSP2242

12. 2-Amino-4-Hydroxy-6-(Erythro-1,2,3-Trihydroxypropyl) Dihydropteridine Triphosphate Lyase (rxn02986_c), EC 4.2.3.12
   7,8-Dihydroneopterin 3'-triphosphate ⇌ 6-Pyruvoyltetrahydropterin + Triphosphate  (cytosol)
   Genes: ssp:SSP0291 or ssp:SSP2009

13. 7,8-Dihydroneopterin 3'-Triphosphate Acetaldehyde-Lyase (6-Carboxy-5,6,7,8-Tetrahydropterin And Triphosphate-Forming) (rxn16806_c), EC 4.1.2.50
   H2O + 7,8-Dihydroneopterin 3'-triphosphate ⇌ 2-amino-4-oxo-3,4,5,6,7,8-hexahydropteridine-6-carboxylate + H+ + Acetaldehyde + Triphosphate  (cytosol)
   Genes: ssp:SSP0291 or ssp:SSP2009

14. Molybdenum Cofactor Biosynthesis Protein 1 (rxn24829_c), EC 4.1.99.18
   H2O + GTP → 8-amino-2,12,12-trihydroxy-4,4a,5a,6,9,10,11,11a,12,12a-decahydro-[1,3,2]dioxaphosphinino[4',5':5,6]pyrano[3,2-g]pteridine 2-oxide + PPi + H+  (cytosol)
   Genes: ssp:SSP0645

15. Aminodeoxychorismate Synthase (rxn20499_c), EC 2.6.1.85
   L-Glutamine + Chorismate ⇌ ADC + L-Glutamate  (cytosol)
   Genes: ssp:SSP2007 or ssp:SSP2006

16. Aminodeoxychorismate Lyase (rxn19071_c), EC 4.1.3.38
   ADC → Pyruvate + H+ + ABEE  (cytosol)
   Genes: ssp:SSP2005